# Valine, leucine and isoleucine degradation - Paenibacillus sp. FSL H7-0357
KEGG pathway paeh00280
Organism: Paenibacillus sp. FSL H7-0357 (Prokaryotes > Bacteria > Bacilli > Paenibacillus)
Genes are placed on KEGG's reference pathway by orthology. The organism may not use every step.
Class: Metabolism > Amino acid metabolism

## Reactions
- L-Leucine <=> 4-Methyl-2-oxopentanoate. L-Leucine + 2-Oxoglutarate <=> 4-Methyl-2-oxopentanoate + L-Glutamate (R01090, EC 2.6.1.42). Catalysed by branched-chain amino acid aminotransferase: H70357_27710.
- 4-Methyl-2-oxopentanoate + Thiamin diphosphate => 3-Methyl-1-hydroxybutyl-ThPP. 4-Methyl-2-oxopentanoate + Thiamin diphosphate <=> 3-Methyl-1-hydroxybutyl-ThPP + CO2 (R07601, EC 1.2.4.4). Catalysed by 2-oxoisovalerate dehydrogenase E1 component subunit alpha: H70357_24420; 2-oxoisovalerate dehydrogenase E1 component subunit beta: H70357_24415.
- 3-Methyl-1-hydroxybutyl-ThPP + Enzyme N6-(lipoyl)lysine <=> [Dihydrolipoyllysine-residue (2-methylpropanoyl)transferase] S-(3-methylbutanoyl)dihydrolipoyllysine + Thiamin diphosphate (R07602, EC 1.2.4.4). Catalysed by 2-oxoisovalerate dehydrogenase E1 component subunit alpha: H70357_24420; 2-oxoisovalerate dehydrogenase E1 component subunit beta: H70357_24415.
- [Dihydrolipoyllysine-residue (2-methylpropanoyl)transferase] S-(3-methylbutanoyl)dihydrolipoyllysine => 3-Methylbutanoyl-CoA + Enzyme N6-(dihydrolipoyl)lysine. 3-Methylbutanoyl-CoA + Enzyme N6-(dihydrolipoyl)lysine <=> CoA + [Dihydrolipoyllysine-residue (2-methylpropanoyl)transferase] S-(3-methylbutanoyl)dihydrolipoyllysine (R04097, EC 2.3.1.168). Catalysed by 2-oxoisovalerate dehydrogenase E2 component (dihydrolipoyl transacylase): H70357_24410.
- Enzyme N6-(dihydrolipoyl)lysine => Enzyme N6-(lipoyl)lysine. Enzyme N6-(dihydrolipoyl)lysine + NAD+ <=> Enzyme N6-(lipoyl)lysine + NADH + H+ (R07618, EC 1.8.1.4). Catalysed by dihydrolipoyl dehydrogenase: H70357_20135, H70357_24425.
- L-Leucine <=> 4-Methyl-2-oxopentanoate. L-Leucine + H2O + NAD+ <=> 4-Methyl-2-oxopentanoate + Ammonia + NADH + H+ (R01088, EC 1.4.1.9). Catalysed by leucine dehydrogenase: H70357_05240.
- 3-Methyl-2-oxobutanoic acid + Thiamin diphosphate => 2-Methyl-1-hydroxypropyl-ThPP. 3-Methyl-2-oxobutanoic acid + Thiamin diphosphate <=> 2-Methyl-1-hydroxypropyl-ThPP + CO2 (R07599, EC 1.2.4.4). Catalysed by 2-oxoisovalerate dehydrogenase E1 component subunit alpha: H70357_24420; 2-oxoisovalerate dehydrogenase E1 component subunit beta: H70357_24415.
- 2-Methyl-1-hydroxypropyl-ThPP + Enzyme N6-(lipoyl)lysine <=> [Dihydrolipoyllysine-residue (2-methylpropanoyl)transferase] S-(2-methylpropanoyl)dihydrolipoyllysine + Thiamin diphosphate (R07600, EC 1.2.4.4). Catalysed by 2-oxoisovalerate dehydrogenase E1 component subunit alpha: H70357_24420; 2-oxoisovalerate dehydrogenase E1 component subunit beta: H70357_24415.
- (S)-3-Methyl-2-oxopentanoic acid + Thiamin diphosphate => 2-Methyl-1-hydroxybutyl-ThPP. (S)-3-Methyl-2-oxopentanoic acid + Thiamin diphosphate <=> 2-Methyl-1-hydroxybutyl-ThPP + CO2 (R07603, EC 1.2.4.4). Catalysed by 2-oxoisovalerate dehydrogenase E1 component subunit alpha: H70357_24420; 2-oxoisovalerate dehydrogenase E1 component subunit beta: H70357_24415.
- Enzyme N6-(lipoyl)lysine + 2-Methyl-1-hydroxybutyl-ThPP => [Dihydrolipoyllysine-residue (2-methylpropanoyl)transferase] S-(2-methylbutanoyl)dihydrolipoyllysine + Thiamin diphosphate. 2-Methyl-1-hydroxybutyl-ThPP + Enzyme N6-(lipoyl)lysine <=> [Dihydrolipoyllysine-residue (2-methylpropanoyl)transferase] S-(2-methylbutanoyl)dihydrolipoyllysine + Thiamin diphosphate (R07604, EC 1.2.4.4). Catalysed by 2-oxoisovalerate dehydrogenase E1 component subunit alpha: H70357_24420; 2-oxoisovalerate dehydrogenase E1 component subunit beta: H70357_24415.
- [Dihydrolipoyllysine-residue (2-methylpropanoyl)transferase] S-(2-methylbutanoyl)dihydrolipoyllysine => (S)-2-Methylbutanoyl-CoA + Enzyme N6-(dihydrolipoyl)lysine. (S)-2-Methylbutanoyl-CoA + Enzyme N6-(dihydrolipoyl)lysine <=> CoA + [Dihydrolipoyllysine-residue (2-methylpropanoyl)transferase] S-(2-methylbutanoyl)dihydrolipoyllysine (R03174, EC 2.3.1.168). Catalysed by 2-oxoisovalerate dehydrogenase E2 component (dihydrolipoyl transacylase): H70357_24410.
- Acetyl-CoA <=> Acetoacetyl-CoA. 2 Acetyl-CoA <=> CoA + Acetoacetyl-CoA (R00238, EC 2.3.1.9). Catalysed by acetyl-CoA C-acetyltransferase: H70357_17535, H70357_28080.
- [Dihydrolipoyllysine-residue (2-methylpropanoyl)transferase] S-(2-methylpropanoyl)dihydrolipoyllysine => 2-Methylpropanoyl-CoA + Enzyme N6-(dihydrolipoyl)lysine. 2-Methylpropanoyl-CoA + Enzyme N6-(dihydrolipoyl)lysine <=> CoA + [Dihydrolipoyllysine-residue (2-methylpropanoyl)transferase] S-(2-methylpropanoyl)dihydrolipoyllysine (R02662, EC 2.3.1.168). Catalysed by 2-oxoisovalerate dehydrogenase E2 component (dihydrolipoyl transacylase): H70357_24410.
- (S)-Methylmalonate semialdehyde => Methylmalonate. (S)-Methylmalonate semialdehyde + NAD+ + H2O <=> Methylmalonate + NADH + H+ (R03869, EC 1.2.1.3). Catalysed by aldehyde dehydrogenase (NAD+): H70357_33630.
- L-Valine <=> 3-Methyl-2-oxobutanoic acid. L-Valine + 2-Oxoglutarate <=> 3-Methyl-2-oxobutanoic acid + L-Glutamate (R01214, EC 2.6.1.42). Catalysed by branched-chain amino acid aminotransferase: H70357_27710.
- L-Valine <=> 3-Methyl-2-oxobutanoic acid. L-Valine + H2O + NAD+ <=> 3-Methyl-2-oxobutanoic acid + Ammonia + NADH + H+ (R01434, EC 1.4.1.9). Catalysed by leucine dehydrogenase: H70357_05240.
- (R)-3-Amino-2-methylpropanoate <=> 2-Methyl-3-oxopropanoate. (R)-3-Amino-2-methylpropanoate + Pyruvate <=> 2-Methyl-3-oxopropanoate + L-Alanine (R02050, EC 2.6.1.40). Catalysed by alanine-glyoxylate transaminase / (R)-3-amino-2-methylpropionate-pyruvate transaminase: H70357_02490.
- 2-Methyl-3-oxopropanoate => Propanoyl-CoA. 2-Methyl-3-oxopropanoate + CoA + NAD+ <=> Propanoyl-CoA + CO2 + NADH + H+ (R00922, EC 1.2.1.27). Catalysed by malonate-semialdehyde dehydrogenase (acetylating) / methylmalonate-semialdehyde dehydrogenase: H70357_33430.
- L-Isoleucine <=> (S)-3-Methyl-2-oxopentanoic acid. L-Isoleucine + 2-Oxoglutarate <=> (S)-3-Methyl-2-oxopentanoic acid + L-Glutamate (R02199, EC 2.6.1.42). Catalysed by branched-chain amino acid aminotransferase: H70357_27710.
